RA11 (SystemsBioinformatics/pub-data), a genome-scale metabolic model of Pseudomonas putida KT2440: subsystems with one or two reactions (part 7 of 7)

L-tyrosine biosynthesis III
1. chorismate mutase (CHORISMATEMUT-RXN), EC 5.4.99.5
   chorismate <=> prephenate  (system)
   Genes: PP_1769

L-phenylalanine biosynthesis II
1. chorismate mutase (CHORISMATEMUT-RXN), EC 5.4.99.5
   chorismate <=> prephenate  (system)
   Genes: PP_1769